Lactobacillus parabuchneri strain FAM21731 (Tjmoutinho/Lactobacillus): genome-scale metabolic model of Lentilactobacillus parabuchneri
File 152331.16.xml in the GitHub repository Tjmoutinho/Lactobacillus.

The model has 1121 reactions, 1198 metabolites and 617 genes. Metabolites by compartment: cytosol 1102, extracellular 96.
The model file names no subsystems; reactions are grouped by the subsystem or pathway that their identifiers have in BiGG, VMH, KEGG or MetaCyc, so a group may be only a fragment of its pathway.

Subsystems (reactions, genes):
- Reactions with no subsystem: 288, 217
- Transport: 101, 103
- Exchange and demand reactions: 97, 0
- Purine metabolism: 50, 42
- Pyrimidine metabolism: 38, 36
- Arginine and proline metabolism: 22, 16
- Glycolysis / Gluconeogenesis: 20, 29
- Porphyrin and chlorophyll metabolism: 19, 5
- Glycine, serine and threonine metabolism: 18, 30
- Fatty acid biosynthesis: 18, 4
- Galactose metabolism: 16, 14
- Pentose phosphate pathway: 16, 27
- Cysteine and methionine metabolism: 15, 13
- Pentose and glucuronate interconversions: 14, 22
- Fatty acid elongation: 13, 4
- Alanine, aspartate and glutamate metabolism: 13, 17
- Histidine metabolism: 13, 11
- Phenylalanine, tyrosine and tryptophan biosynthesis: 13, 12
- Amino sugar and nucleotide sugar metabolism: 13, 13
- Pyruvate metabolism: 12, 17
- Pantothenate and CoA biosynthesis: 11, 9
- One carbon pool by folate: 11, 7
- Nicotinate and nicotinamide metabolism: 11, 13
- Terpenoid backbone biosynthesis: 10, 9
- Starch and sucrose metabolism: 9, 9
- Glycerophospholipid metabolism: 9, 10
- Ubiquinone and other terpenoid-quinone biosynthesis: 9, 9
- Folate biosynthesis: 8, 5
- Primary bile acid biosynthesis: 8, 7
- Riboflavin metabolism: 8, 7
- Glyoxylate and dicarboxylate metabolism: 8, 8
- Peptidoglycan biosynthesis: 7, 5
- Propanoate metabolism: 7, 9
- Lysine biosynthesis: 7, 4
- Vitamin B6 metabolism: 7, 6
- Naphthalene degradation: 7, 6
- Thiamine metabolism: 6, 7
- Valine, leucine and isoleucine biosynthesis: 6, 4
- Anthocyanin biosynthesis: 6, 1
- Glutathione metabolism: 5, 6
- Fructose and mannose metabolism: 5, 8
- Valine, leucine and isoleucine degradation: 5, 6
- Ether lipid metabolism: 4, 2
- Phenylalanine metabolism: 4, 7
- Citrate cycle (TCA cycle): 4, 3
- Glycerolipid metabolism: 4, 9
- Streptomycin biosynthesis: 4, 5
- Atrazine degradation: 4, 2
- Geraniol degradation: 4, 4
- Retinol metabolism: 4, 6
- Tryptophan metabolism: 4, 3
- Benzoate degradation: 3, 4
- alpha-Linolenic acid metabolism: 3, 3
- Fatty Acid Degradation: 3, 9
- Lysine degradation: 3, 2
- Butanoate metabolism: 3, 2
- superpathway of chorismate metabolism: 3, 1
- Drug metabolism - cytochrome P450: 3, 5
- D-Glutamine and D-glutamate metabolism: 3, 3
- Limonene and pinene degradation: 2, 1
- Methane metabolism: 2, 3
- beta-Alanine metabolism: 2, 2
- Phosphonate and phosphinate metabolism: 2, 2
- Ascorbate and aldarate metabolism: 2, 2
- Taurine and hypotaurine metabolism: 2, 3
- Inositol phosphate metabolism: 2, 1
- Steroid biosynthesis: 2, 1
- Arachidonic acid metabolism: 2, 1
- Polycyclic aromatic hydrocarbon degradation: 2, 1
- Chloroalkane and chloroalkene degradation: 2, 5
- Carbon fixation in photosynthetic organisms: 2, 4
- D-Alanine metabolism: 2, 2
- Carotenoid biosynthesis: 2, 2
- Zeatin biosynthesis: 2, 1
- Drug metabolism - other enzymes: 2, 2
- C5-Branched dibasic acid metabolism: 2, 2
- Tyrosine metabolism: 2, 7
- glycine betaine biosynthesis IV (from glycine): 2, 0
- S-adenosyl-L-methionine cycle I: 1, 1
- homospermidine biosynthesis: 1, 1
- superpathway of (Kdo)2-lipid A biosynthesis: 1, 1
- (aminomethyl)phosphonate degradation: 1, 1
- Tropane, piperidine and pyridine alkaloid biosynthesis: 1, 1
- 2-deoxy-D-glucose 6-phosphate degradation: 1, 3
- pyruvate fermentation to opines: 1, 1
- L-proline biosynthesis II (from arginine): 1, 2
- poly(ribitol phosphate) wall teichoic acid biosynthesis I (B. subtilis): 1, 1
- fructan biosynthesis: 1, 2
- glycerol degradation I: 1, 1
- citrate lyase activation: 1, 1
- Sphingolipid metabolism: 1, 1
- Clavulanic acid biosynthesis: 1, 2
- Aminobenzoate degradation: 1, 1
- acetyl-CoA fermentation to butanoate II: 1, 3
- Synthesis and degradation of ketone bodies: 1, 1
- 1,3-propanediol biosynthesis (engineered): 1, 1
- Lipoic acid metabolism: 1, 7
- Selenocompound metabolism: 1, 1
- Flavone and flavonol biosynthesis: 1, 1
- rubber biosynthesis: 1, 1
- Nitrogen metabolism: 1, 1
- sophoraflavanone G biosynthesis: 1, 1
- heterolactic fermentation: 1, 2
- ATP biosynthesis: 1, 4
- Lipopolysaccharide biosynthesis: 1, 1
- superpathway of methylglyoxal degradation: 1, 2
- dibenzothiophene desulfurization: 1, 1
- Toluene degradation: 1, 3
- Cyanoamino acid metabolism: 1, 1
- Metabolism of xenobiotics by cytochrome P450: 1, 5
- Glycosphingolipid biosynthesis - ganglio series: 1, 1
- L-methionine salvage from L-homocysteine: 1, 1
- L-lysine biosynthesis V: 1, 1
- Sesquiterpenoid and triterpenoid biosynthesis: 1, 1
- superpathway of cytosolic glycolysis (plants), pyruvate dehydrogenase and TCA cycle: 1, 1
- Styrene degradation: 1, 1
- sedoheptulose bisphosphate bypass: 1, 2
- pentose phosphate pathway (oxidative branch) I: 1, 1
- superpathway of pentose and pentitol degradation: 1, 2
- L-leucine degradation I: 1, 0
- L-isoleucine degradation I: 1, 0
- enterobacterial common antigen biosynthesis: 1, 0

Biomass reaction GramPositiveBiomass auto biomass: 41.2914 ATP + 0.00793966 NAD + 0.00793966 NADP + 0.00793966 CoA + 0.00793966 FAD + 0.00793966 Pyridoxal phosphate + 0.00793966 S-Adenosyl-L-methionine + 0.261005 L-Glutamate + 0.00793966 Heme + 0.00793966 Mn2+ + 0.409331 Glycine + 0.00793966 Zn2+ + 0.267561 L-Alanine + 0.0424026 GTP + 0.323695 L-Lysine + 0.148326 L-Aspartate + 0.00793966 GSH + 0.00793966 Sulfate + 0.193398 L-Arginine + 0.0261242 CTP + 0.261005 L-Glutamine + 0.216753 L-Serine + 0.00793966 TPP + 0.00793966 Cu2+ + 0.113498 L-Methionine + 0.0282247 UTP + 0.00793966 Ca2+ + 0.0544956 L-Tryptophan + 0.176189 L-Phenylalanine + 41.257 H+ + 0.11104 L-Tyrosine + 0.056954 L-Cysteine + 0.00793966 Tetrahydrofolate + 0.00793966 Cl- + 0.34746 L-Leucine + 0.0152006 dATP + 0.00793966 Putrescine + 0.0819482 L-Histidine + 0.161028 L-Proline + 0.148326 L-Asparagine + 0.00793966 Co2+ + 0.307716 L-Valine + 0.186842 L-Threonine + 0.00793966 Calomide + 0.00793966 10-Formyltetrahydrofolate + 0.00793966 K+ + 0.00793966 Riboflavin + 0.0116746 dGTP + 0.00793966 Mg + 0.00793966 Spermidine + 0.270429 L-Isoleucine + 0.00793966 5-Methyltetrahydrofolate + 0.0116746 dCTP + 0.0152006 TTP + 0.00793966 Siroheme + 0.00180606 Bactoprenyl diphosphate + 0.00793966 Fe2+ + 0.00793966 fe3 + 0.00180606 tcam + 0.00793966 ACP + 0.00793966 2-Demethylmenaquinone 8 + 0.00793966 Menaquinone 8 + 0.00858713 phosphatidylethanolamine dioctadecanoyl + 0.00858713 Phosphatidylglycerol dioctadecanoyl + 0.00793966 Ubiquinone-8 + 0.00180606 Peptidoglycan polymer (n subunits) + 0.00180606 glycerol teichoic acid (n=45), linked, unsubstituted + 0.00180606 glycerol teichoic acid (n=45), linked, D-ala substituted + 0.00180606 glycerol teichoic acid (n=45), linked, glucose substituted + 0.00858713 Diisoheptadecanoylphosphatidylethanolamine + 0.00858713 Dianteisoheptadecanoylphosphatidylethanolamine + 0.00858713 Diisoheptadecanoylphosphatidylglycerol + 0.00858713 Dianteisoheptadecanoylphosphatidylglycerol + 0.00180606 Stearoyllipoteichoic acid (n=24), linked, unsubstituted + 0.00180606 Isoheptadecanoyllipoteichoic acid (n=24), linked, unsubstituted + 0.00180606 Anteisoheptadecanoyllipoteichoic acid (n=24), linked, unsubstituted + 0.00180606 Stearoyllipoteichoic acid (n=24), linked, glucose substituted + 0.00180606 Isoheptadecanoyllipoteichoic acid (n=24), linked, glucose substituted + 0.00180606 Anteisoheptadecanoyllipoteichoic acid (n=24), linked, glucose substituted + 0.00180606 Stearoyllipoteichoic acid (n=24), linked, N-acetyl-D-glucosamine + 0.00180606 Isoheptadecanoyllipoteichoic acid (n=24), linked, N-acetyl-D-glucosamine + 0.00180606 Anteisoheptadecanoyllipoteichoic acid (n=24), linked, N-acetyl-D-glucosamine + 0.00180606 Stearoyllipoteichoic acid (n=24), linked, D-alanine substituted + 0.00180606 Isoheptadecanoyllipoteichoic acid (n=24), linked, D-alanine substituted + 0.00180606 Anteisoheptadecanoyllipoteichoic acid (n=24), linked, D-alanine substituted + 0.00858713 Stearoylcardiolipin (B. subtilis) + 0.00858713 Isoheptadecanoylcardiolipin (B. subtilis) + 0.00858713 Anteisoheptadecanoylcardiolipin (B. subtilis) + Protein biosynthesis + DNA replication + RNA transcription => 45.354 H2O + 41.257 ADP + 41.2491 Phosphate + 0.184897 PPi + 0.00793966 Dimethylbenzimidazole + 0.00793966 Cobinamide + Biomass + 0.00793966 apo-ACP + 0.00722423 Peptidoglycan polymer (n-1 subunits)